A KEGG organism pathway
Organism: Rickettsia typhi Wilmington (Prokaryotes > Bacteria > Alphaproteobacteria > Rickettsia)
Derived from the reference map by orthology, which does not show that the pathway is active here.

[Interactions and regulation (reference wiring, genes placed by orthology)]
  lpxA activates KDO2-lipid A.

[Genes]
  RT0113: serine protease, HtrA/DegQ/DegS family [K04771; EC 3.4.21.107]
  tolC (RT0216): outer membrane protein TolC precursor [K12340]
  lpxA (RT0006): UDP-N-acetylglucosamine acyltransferase [K00677; EC 2.3.1.129]

This pathway is Cationic antimicrobial peptide (CAMP) resistance - Rickettsia typhi Wilmington.
KEGG pathway rty01503
Class: Human Diseases > Drug resistance: antimicrobial
